N-Glycan biosynthesis in Mycobacterium sp. (strain Spyr1)
Subsystem of Path2Models BMID000000140578, a genome-scale metabolic model of Mycobacterium sp. (strain Spyr1). It holds 1 reaction and 1 gene.
The model assigns no subsystems; reactions are grouped by the KEGG pathway of their KEGG reaction, so a group may be only a fragment of its pathway. Arrows are two-way because the pipeline did not curate directions.

1. GDPmannose:dolichyl-phosphate O-beta-D-mannosyltransferase (MNXR59218_i), EC 2.4.1.83
   H(+) + GDP-alpha-D-mannose + Dolichyl phosphate ⇌ Dolichyl phosphate D-mannose + GDP(2-)  (intracellular)
   Genes: Mspyr1_24350